Valine, leucine, and isoleucine metabolism in Ochrobactrum anthropi ATCC 49188
Subsystem of AGORA 1.03 Ochrobactrum anthropi ATCC 49188, a genome-scale metabolic model of Ochrobactrum anthropi ATCC 49188. It holds 43 reactions and 39 genes.

reaction | equation | compartment | EC | gene rule | PMID
dihydroxy-acid dehydratase (2,3-dihydroxy-3-methylbutanoate) | (R)-2,3-Dihydroxy-3-methylbutanoate -> 3-methyl-2-oxobutanoate + Water | cytosol | 4.2.1.9 | 439375.7.peg.119 | -
Branched-chain alpha-keto acid dehydrogenase, E1 component, beta subunit (EC 1.2.4.4) | 3-methyl-2-oxobutanoate + proton + Thiamine diphosphate -> 2-Methyl-1-hydroxypropyl-TPP + carbon dioxide | cytosol | - | g.1468.peg.3460 and g.1468.peg.3540 | -
LPAMMPT | 2-Methyl-1-hydroxypropyl-TPP + lipoamide <-> S-(2-Methylpropanoyl)-dihydrolipoamide + Thiamine diphosphate | cytosol | - | g.1468.peg.3460 and g.1468.peg.3540 | -
2-methylpropanoyl-coa[c]:enzyme N6-(dihydrolipoyl)lysine | dihydrolipoamide + isobutyryl-CoA(4-) <-> S-(2-Methylpropanoyl)-dihydrolipoamide + Coenzyme A | cytosol | - | g.1468.peg.3897 | -
3 methyl 2 oxopentanoate decarboxylase | 3-methyl-2-oxopentanoate + proton + Thiamine diphosphate -> 2-Methyl-1-hydroxybutyl-TPP + carbon dioxide | cytosol | - | g.1468.peg.3540 and g.1468.peg.3460 | -
LPAMMBT2 | 2-Methyl-1-hydroxybutyl-TPP + lipoamide <-> S-(2-Methylbutanoyl)-dihydrolipoamide + Thiamine diphosphate | cytosol | - | g.1468.peg.3540 and g.1468.peg.3460 | -
(S)-2-methylbutanoyl-CoA:enzyme N6-(dihydrolipoyl)lysine S-(2-methylbutanoyl)transferase | 2-methylbutanoyl-CoA(4-) + dihydrolipoamide <-> S-(2-Methylbutanoyl)-dihydrolipoamide + Coenzyme A | cytosol | - | g.1468.peg.3897 | -
3-methylbutanoyl-CoA:enzyme N6-(dihydrolipoyl)lysine | dihydrolipoamide + Isovaleryl-CoA <-> S-(2-Methylbutanoyl)-dihydrolipoamide + Coenzyme A | cytosol | - | g.1468.peg.3897 | -
4-methyl-2-oxopentanoate decarboxylase | 4-methyl-2-oxopentanoate + proton + Thiamine diphosphate -> 3-Methyl-1-hydroxybutyl-TPP + carbon dioxide | cytosol | - | g.1468.peg.3540 and g.1468.peg.3460 | -
LPAMMBT | 3-Methyl-1-hydroxybutyl-TPP + lipoamide <-> S-(3-Methylbutanoyl)-dihydrolipoamide + Thiamine diphosphate | cytosol | - | g.1468.peg.3540 and g.1468.peg.3460 | -
(S)-2-Aceto-2-hydroxybutanoate pyruvate-lyase (carboxylating) | 2-Oxobutanoate + Hydroxy ethyl Thiamin diphosphate <-> (S)-2-Aceto-2-hydroxybutanoate + Thiamine diphosphate | cytosol | - | 439375.7.peg.1905 or 439375.7.peg.1906 | -
(S)-2-Aceto-2-hydroxybutanoate isomerase | (S)-2-Aceto-2-hydroxybutanoate <-> (R)-3-Hydroxy-3-methyl-2-oxopentanoate | cytosol | - | g.1468.peg.1622 or g.1468.peg.1622 | -
(R)-2,3-Dihydroxy-3-methylpentanoate:NADP+ oxidoreductase | (R)-2,3-Dihydroxy-3-methylpentanoate + Nicotinamide adenine dinucleotide phosphate <-> (R)-3-Hydroxy-3-methyl-2-oxopentanoate + proton + Nicotinamide adenine dinucleotide phosphate - reduced | cytosol | - | g.1468.peg.1622 or g.1468.peg.1622 | -
ketol-acid reductoisomerase (2-Acetolactate) | (S)-2-Aceto-2-hydroxybutanoate + proton + Nicotinamide adenine dinucleotide phosphate - reduced <-> (R)-2,3-Dihydroxy-3-methylpentanoate + Nicotinamide adenine dinucleotide phosphate | cytosol | 1.1.1.86 | 439375.7.peg.1914 | -
Dihydroxy-acid dehydratase (2,3-dihydroxy-3-methylpentanoate) | (R)-2,3-Dihydroxy-3-methylpentanoate -> 3-methyl-2-oxopentanoate + Water | cytosol | 4.2.1.9 | 439375.7.peg.119 | -
Isoleucine Transaminase | 2-Oxoglutarate + L-isoleucine <-> 3-methyl-2-oxopentanoate + L-glutamate(1-) | cytosol | 2.6.1.42 | 439375.7.peg.1734 or 439375.7.peg.1915 or 439375.7.peg.3936 | -
2-oxoisovalerate dehydrogenase (acylating; 3-methyl-2-oxopentanoate) | 3-methyl-2-oxopentanoate + Coenzyme A + Nicotinamide adenine dinucleotide -> 2-methylbutanoyl-CoA(4-) + carbon dioxide + Nicotinamide adenine dinucleotide - reduced | cytosol | 1.2.1, 1.2.1.25 | - | -
(S)-2-methylbutanoyl-CoA:oxygen 2,3-oxidoreductase | 2 2-methylbutanoyl-CoA(4-) + O2 -> 2 2-methylcrotonoyl-CoA(4-) + 2 Water | cytosol | 1.3.99.2 | g.1468.peg.3293 or g.1468.peg.1346 or g.1468.peg.2723 | -
Leucine Transaminase | 2-Oxoglutarate + L-leucine <-> 4-methyl-2-oxopentanoate + L-glutamate(1-) | cytosol | 2.6.1.42, 2.6.1.6, 2.6.1.67 | 439375.7.peg.1734 or 439375.7.peg.1915 or 439375.7.peg.3936 | -
2-oxoisovalerate dehydrogenase (acylating; 4-methyl-2-oxopentaoate) | 4-methyl-2-oxopentanoate + Coenzyme A + Nicotinamide adenine dinucleotide <-> carbon dioxide + Isovaleryl-CoA + Nicotinamide adenine dinucleotide - reduced | cytosol | 1.2.1, 1.2.1.25 | - | -
3-Methylbutanoyl-CoA:(acceptor) 2,3-oxidoreductase | Flavin adenine dinucleotide oxidized + Isovaleryl-CoA <-> 3-methylbut-2-enoyl-CoA(4-) + Flavin adenine dinucleotide reduced | cytosol | - | g.1468.peg.3281 | -
Methylcrotonyl-CoA carboxylase | 3-methylbut-2-enoyl-CoA(4-) + ATP + Bicarbonate <-> trans-3-methylglutaconyl-CoA(5-) + ADP + proton + hydrogenphosphate | cytosol | - | g.1468.peg.3284 or (unknown gene and g.1468.peg.3505) | -
(S)-3-Hydroxy-3-methylglutaryl-CoA hydro-lyase | Hydroxymethylglutaryl-CoA <-> trans-3-methylglutaconyl-CoA(5-) + Water | cytosol | - | g.1468.peg.3763 or g.1468.peg.3763 | -
Valine Transaminase | 2-Oxoglutarate + L-valine <-> 3-methyl-2-oxobutanoate + L-glutamate(1-) | cytosol | 2.6.1.42, 2.6.1.6 | 439375.7.peg.1734 or 439375.7.peg.1915 or 439375.7.peg.3936 | -
3-methyl-2-oxobutanoate synthase | 3-Carboxy-3-hydroxy-4-methylpentanoate + Coenzyme A + proton <-> 3-methyl-2-oxobutanoate + Acetyl-CoA + Water | cytosol | - | 439375.7.peg.1686 | -
2-oxoisovalerate dehydrogenase (acylating; 3-methyl-2-oxobutanoate) | 3-methyl-2-oxobutanoate + Coenzyme A + Nicotinamide adenine dinucleotide -> carbon dioxide + isobutyryl-CoA(4-) + Nicotinamide adenine dinucleotide - reduced | cytosol | 1.2.1.25 | - | -
acyl-CoA dehydrogenase (Isobutiryl-CoA) | 2 isobutyryl-CoA(4-) + O2 -> 2 2-Methylprop-2-enoyl-CoA + 2 Water | cytosol | 1.3.99.2 | g.1468.peg.2723 or g.1468.peg.3293 or g.1468.peg.1346 | -
citramalate synthase | Acetyl-CoA + Water + pyruvate -> (R)-2-Methylmalate + Coenzyme A + proton | cytosol | - | 439375.7.peg.2750 | -
pyruvatethiamin diphosphate acetaldehydetransferase | proton + pyruvate + Thiamine diphosphate -> carbon dioxide + Hydroxy ethyl Thiamin diphosphate | cytosol | - | 439375.7.peg.1905 or 439375.7.peg.1906 | -
2-Acetolactate pyruvate-lyase (carboxylating) | (S)-2-Acetolactate + Thiamine diphosphate <-> Hydroxy ethyl Thiamin diphosphate + pyruvate | cytosol | 2.2.1.6 | 439375.7.peg.1905 or 439375.7.peg.1906 | -
Lipoamide synthase | S-Acetyldihydrolipoamide + Thiamine diphosphate -> Hydroxy ethyl Thiamin diphosphate + lipoamide | cytosol | - | g.1468.peg.4935 or (g.1468.peg.1984 and g.1468.peg.1869) | -
3 hydroxyisobutyrate dehydrogenase | 3-hydroxy-2-methylpropanoate + Nicotinamide adenine dinucleotide -> 2-methyl-3-oxopropanoate + proton + Nicotinamide adenine dinucleotide - reduced | cytosol | - | (g.1468.peg.1451 or g.1468.peg.1867) or (g.1468.peg.3541 or g.1468.peg.3826 or g.1468.peg.4363 or g.1468.peg.2965 or g.1468.peg.2702) or (g.1468.peg.1451 or g.1468.peg.1867) | -
methylmalonate-semialdehyde dehydrogenase | 2-methyl-3-oxopropanoate + Coenzyme A + Nicotinamide adenine dinucleotide -> carbon dioxide + Nicotinamide adenine dinucleotide - reduced + Propanoyl-CoA | cytosol | 1.2.1.27 | g.1468.peg.177 | -
3-isopropylmalate dehydrogenase (EC 1.1.1.85) | 3-Carboxy-2-hydroxy-4-methylpentanoate + Nicotinamide adenine dinucleotide <-> 3-Carboxy-4-methyl-2-oxopentanoate + proton + Nicotinamide adenine dinucleotide - reduced | cytosol | - | 439375.7.peg.3441 | -
2-Oxo-4-methyl-3-carboxypentanoate decarboxylation | 3-Carboxy-4-methyl-2-oxopentanoate + proton -> 4-methyl-2-oxopentanoate + carbon dioxide | cytosol | 1.1.1.85 | g.1468.peg.2855 | -
3-isopropylmalate dehydratase | 3-Carboxy-2-hydroxy-4-methylpentanoate <-> 2-Isopropylmaleate + Water | cytosol | 4.2.1.33 | 439375.7.peg.3452 or 439375.7.peg.992 | -
2-isopropylmalate hydratase | 2-Isopropylmaleate + Water <-> 3-Carboxy-3-hydroxy-4-methylpentanoate | cytosol | 4.2.1.33 | g.1468.peg.2245 or g.1468.peg.5016 or (g.1468.peg.2245 and g.1468.peg.5016) | -
ketol-acid reductoisomerase (2,3-dihydroxy-3-methylbutanoate) | (R)-2,3-Dihydroxy-3-methylbutanoate + Nicotinamide adenine dinucleotide phosphate <-> (S)-2-Acetolactate + proton + Nicotinamide adenine dinucleotide phosphate - reduced | cytosol | 1.1.1.383, 1.1.1.86 | 439375.7.peg.1914 | -
(S)-2-Acetolactate isomerase | (S)-2-Acetolactate <-> 2-Oxo-3-hydroxyisovalerate | cytosol | - | g.1468.peg.1622 | -
ketol-acid reductoisomerase (2,3-dihydroxy-3-methylbutanoate) | (R)-2,3-Dihydroxy-3-methylbutanoate + Nicotinamide adenine dinucleotide phosphate <-> 2-Oxo-3-hydroxyisovalerate + proton + Nicotinamide adenine dinucleotide phosphate - reduced | cytosol | - | 439375.7.peg.1914 | -
2-Methylacetyl-CoA thiolase | 2-methylacetoacetyl-CoA(4-) + Coenzyme A -> Acetyl-CoA + Propanoyl-CoA | cytosol | 2.3.1.16, 2.3.1.9 | g.1468.peg.3489 or g.1468.peg.2773 | -
methylmalonate-semialdehyde dehydrogenase (malonic semialdehyde) | Coenzyme A + 3-oxopropanoate + Nicotinamide adenine dinucleotide -> Acetyl-CoA + carbon dioxide + Nicotinamide adenine dinucleotide - reduced | cytosol | 1.2.1, 1.2.1.18, 1.2.1.27 | g.1468.peg.177 | -
3-oxoacid CoA-transferase (Succinyl-CoA: acetoacetate) | acetoacetate + Succinyl-CoA -> Acetoacetyl-CoA + Succinate | cytosol | 2.8.3.5 | - | -